971.0 (lanl/friendlyNets): Nitrogen metabolism
Organism: Pseudoselenomonas ruminantium
5 reactions and 4 genes.
The model file names no subsystems; reactions are grouped by the subsystem or pathway that their identifiers have in BiGG, VMH, KEGG or MetaCyc, so a group may be only a fragment of its pathway.

- H+ + H2CO3 <-> H2O + CO2 in the cytosol. carbonate hydro-lyase (carbon-dioxide-forming) (EC 4.2.1.1), encoded by SFB01660.1.
- H2O + NAD + NH3 <-> Hydroxylamine + NADH + 2 H+ in the cytosol. ammonia:NAD+ oxidoreductase (EC 1.7.1.10, 1.7.99.1), encoded by SFB11334.1.
- 6 Cytochrome c3+ + 2 H2O + NH3 <-> 6 Cytochrome c2+ + 8 H+ + Nitrite in the cytosol. ammonia:ferricytochrome-c oxidoreductase (EC 1.7.2.2), encoded by SFA99391.1.
- N2 + 16 H2O + 16 ATP + 8 Reducedferredoxin -> 16 ADP + 16 Phosphate + 2 NH3 + 6 H+ + 8 Oxidizedferredoxin + H2 in the cytosol. reduced ferredoxin:dinitrogen oxidoreductase (ATP-hydrolysing) (EC 1.18.6.1), encoded by SFA86257.1.
- Carbamate + 2 H+ -> CO2 + NH3 in the cytosol. carbamate hydro-lyase (EC 3.5.1.110, 4.2.1.104), no gene assigned.

Genes: SFB01660.1, SFB11334.1, SFA99391.1, SFA86257.1